One subsystem of Lactobacillus brevis strain 15f (Tjmoutinho/Lactobacillus), a genome-scale metabolic model of Levilactobacillus brevis: 3 reactions and 2 genes.
The model file names no subsystems; reactions are grouped by the subsystem or pathway that their identifiers have in BiGG, VMH, KEGG or MetaCyc, so a group may be only a fragment of its pathway.

- L-Glutamate <-> D-Glutamate in the cytosol. glutamate racemase (EC 5.1.1.3), encoded by 1580__SBML_DOT9SBML_DOT__peg_._1186.
- ATP + D-Glutamate + UDP-N-acetylmuramoyl-L-alanine -> ADP + Phosphate + H+ + UDP-N-acetylmuramoyl-L-alanyl-D-glutamate in the cytosol. UDP-N-acetylmuramoyl-L-alanine:D-glutamate ligase(ADP-forming) (EC 6.3.2.9), encoded by 1580__SBML_DOT9SBML_DOT__peg_._932.
- ATP + L-Alanine + UDP-MurNAc -> ADP + Phosphate + H+ + UDP-N-acetylmuramoyl-L-alanine in the cytosol. UDP-N-acetylmuramate:L-alanine ligase (ADP-forming) (EC 6.3.2.8), no gene assigned.

Subsystem: D-Glutamine and D-glutamate metabolism